Path2Models BMID000000140332: Synthesis and degradation of ketone bodies
Organism: Rhodopseudomonas palustris (strain BisB5)
4 reactions and 14 genes.
The model assigns no subsystems; reactions are grouped by the KEGG pathway of their KEGG reaction, so a group may be only a fragment of its pathway. Arrows are two-way because the pipeline did not curate directions.

- (R)-3-hydroxybutanoate + NAD(+) <-> H(+) + NADH(2-) + acetoacetate in the intracellular. (R)-3-Hydroxybutanoate:NAD+ oxidoreductase (EC 1.1.1.30), encoded by RPD_1388 or MetaCyc_GHDC_1411_MONOMER.
- acetoacetate + acetyl-CoA(4-) <-> (3S)-3-hydroxy-3-methylglutaryl-CoA(5-) in the intracellular. (S)-3-hydroxy-3-methylglutaryl-CoA acetoacetate-lyase (acetyl-CoA-forming) (EC 4.1.3.4), encoded by RPD_2536.
- acetoacetate + succinyl-CoA(5-) <-> acetoacetyl-CoA(4-) + succinate(2-) in the intracellular. succinyl-CoA:acetoacetate CoA-transferase (EC 2.8.3.5), encoded by RPD_1434 or RPD_1435.
- CoA + acetoacetyl-CoA(4-) <-> 2 acetyl-CoA(4-) in the intracellular. Acetyl-CoA:acetyl-CoA C-acetyltransferase (EC 2.3.1.16, 2.3.1.9), encoded by RPD_0306 or RPD_0805 or RPD_1858 or RPD_3105 or RPD_3115 or RPD_3306 or RPD_3318 or RPD_3611 or RPD_3991.

Genes: RPD_0306, RPD_0805, RPD_1858, RPD_3105, RPD_3115, RPD_3306, RPD_3318, RPD_3611, RPD_3991, RPD_2536, RPD_1388, MetaCyc_GHDC_1411_MONOMER, RPD_1434, RPD_1435